Pentose phosphate pathway in Limosilactobacillus reuteri
Subsystem of Lreu_TMW1_656 (Lactobacillus_reuteri_MM41A_GEM), a genome-scale metabolic model of Limosilactobacillus reuteri. It holds 8 reactions and 15 genes.
The model file names no subsystems; reactions are grouped by the subsystem or pathway that their identifiers have in BiGG, VMH, KEGG or MetaCyc, so a group may be only a fragment of its pathway.

1. Glucose 6-phosphate dehydrogenase, EC 1.1.1.363, 1.1.1.49
   D-Glucose 6-phosphate + NADP+ <-> 6-phospho-D-glucono-1,5-lactone + H+ + NADPH  (cytosol)
   Genes: HQ33_RS07240

2. 6-phosphogluconolactonase, EC 3.1.1.31
   6-phospho-D-glucono-1,5-lactone + H2O -> 6-Phospho-D-gluconate + H+  (cytosol)
   Genes: HQ33_RS02265

3. Phosphogluconate dehydrogenase, EC 1.1.1.351, 1.1.1.44
   6-Phospho-D-gluconate + NADP+ -> CO2 + NADPH + D-Ribulose 5-phosphate  (cytosol)
   Genes: LLMG_RS12405_missing or HQ33_RS07245 or HQ33_RS07245 or lp_1251_missing

4. Ribulose 5-phosphate 3-epimerase, EC 5.1.3.1
   D-Ribulose 5-phosphate <-> D-Xylulose 5-phosphate  (cytosol)
   Genes: LLMG_RS04875_missing or HQ33_RS04465

5. phosphoketolase
   Phosphate + D-Xylulose 5-phosphate <-> Acetyl phosphate + Glyceraldehyde 3-phosphate + H2O  (cytosol)
   Genes: HQ33_RS07140 and lp_3551_missing

6. Transketolase, EC 2.2.1.1
   D-Erythrose 4-phosphate + D-Xylulose 5-phosphate <-> D-Fructose 6-phosphate + Glyceraldehyde 3-phosphate  (cytosol)
   Genes: LLMG_RS04440_missing

7. Ribose-5-phosphate isomerase, EC 5.3.1.6
   Alpha-D-Ribose 5-phosphate <-> D-Ribulose 5-phosphate  (cytosol)
   Genes: HQ33_RS00475 or LLMG_RS04880_missing or HQ33_RS00475 or b4090_missing or lp_0354_missing or HQ33_RS00475

8. Glucose 6 phosphate isomerase, EC 5.1.3.15, 5.3.1.9
   D-Glucose 6-phosphate <-> Beta D glucose 6 phosphate  (cytosol)
   Genes: HQ33_RS01210

Genes: HQ33_RS07240, HQ33_RS01210, LLMG_RS12405_missing, HQ33_RS07245, lp_1251_missing, HQ33_RS02265, HQ33_RS07140, lp_3551_missing, LLMG_RS04875_missing, HQ33_RS04465, HQ33_RS00475, LLMG_RS04880_missing, b4090_missing, lp_0354_missing, LLMG_RS04440_missing